Biotin metabolism - Lactococcus lactis subsp. cremoris A76
KEGG pathway llr00780
Organism: Lactococcus lactis subsp. cremoris A76 (Prokaryotes > Bacteria > Bacilli > Lactococcus)
Projected from a reference pathway through KEGG orthologs, so not all of it need apply to this organism.
Class: Metabolism > Metabolism of cofactors and vitamins

Biotin (vitamin H or vitamin B7) is the essential cofactor of biotin-dependent carboxylases, such as pyruvate carboxylase and acetyl-CoA carboxylase. Mammals cannot synthesize biotin, while in bacteria, fungi, and plants it is synthesized from pimelate thioester through different pathways. In E. coli and many organisms, pimelate thioester is derived from malonyl-ACP. The pathway starts with the methylation to malonyl-ACP methyl ester, followed by the fatty acid chain elongation cycle to form pimeloyl-ACP methyl ester, which is then demethylated to form pimeloyl-ACP. Pimeloyl-ACP is converted to biotin through the final four steps in the biotin bicyclic ring assembly, which are conserved among biotin-producing organisms. In B. subtilis, biotin is derived from pimeloyl-ACP formed by oxidative cleavage of long-chain acyl-ACPs. Some bacteria synthesize biotin from pimeloyl-CoA derived from pimelate. Biotin is covalently attached to biotin-dependent carboxylase by biotin protein ligase, also known as holocarboxylase synthase in mammals, to form an active holocarboxylase. After degradation of the biotinylated carboxylase into biocytin, it is further degraded by biotinidase to release free biotin, which is recycled in holocarboxylase synthesis. Biotin is catabolized by beta-oxidation of the valeric acid side chain or oxidation of sulfur in the heterocyclic ring.

## Pimeloyl-ACP biosynthesis, BioC-BioH pathway, malonyl-ACP => pimeloyl-ACP (module M00572, partly present)
(1) Malonyl-[acyl-carrier protein] => Malonyl-[acp] methyl ester. Reaction R09543. No gene is listed for this step.
(2) Malonyl-[acp] methyl ester => 3-Ketoglutaryl-[acp] methyl ester. Malonyl-[acp] methyl ester + Malonyl-[acyl-carrier protein] <=> 3-Ketoglutaryl-[acp] methyl ester + CO2 + Acyl-carrier protein (R10115, EC 2.3.1.179). Catalysed by 3-oxoacyl-[acyl-carrier-protein] synthase II: llh_8935.
(3) 3-Ketoglutaryl-[acp] methyl ester => 3-Hydroxyglutaryl-[acp] methyl ester. 3-Ketoglutaryl-[acp] methyl ester + NADPH + H+ <=> 3-Hydroxyglutaryl-[acp] methyl ester + NADP+ (R10116, EC 1.1.1.100). Catalysed by 3-oxoacyl-[acyl-carrier protein] reductase: llh_7405, llh_8835, llh_8940.
(4) 3-Hydroxyglutaryl-[acp] methyl ester => Enoylglutaryl-[acp] methyl ester. 3-Hydroxyglutaryl-[acp] methyl ester <=> Enoylglutaryl-[acp] methyl ester + H2O (R10117, EC 4.2.1.59). Catalysed by 3-hydroxyacyl-[acyl-carrier-protein] dehydratase: llh_10180, llh_8925.
(5) Enoylglutaryl-[acp] methyl ester => Glutaryl-[acp] methyl ester. Enoylglutaryl-[acp] methyl ester + NADPH + H+ <=> Glutaryl-[acp] methyl ester + NADP+ (R10118, EC 1.3.1.10). Catalysed by enoyl-[acyl-carrier protein] reductase I: llh_10175.
(6) Glutaryl-[acp] methyl ester => 3-Ketopimeloyl-[acp] methyl ester. Glutaryl-[acp] methyl ester + Malonyl-[acyl-carrier protein] <=> 3-Ketopimeloyl-[acp] methyl ester + CO2 + Acyl-carrier protein (R10119, EC 2.3.1.179). Catalysed by 3-oxoacyl-[acyl-carrier-protein] synthase II: llh_8935.
(7) 3-Ketopimeloyl-[acp] methyl ester => 3-Hydroxypimeloyl-[acp] methyl ester. 3-Ketopimeloyl-[acp] methyl ester + NADPH + H+ <=> 3-Hydroxypimeloyl-[acp] methyl ester + NADP+ (R10120, EC 1.1.1.100). Catalysed by 3-oxoacyl-[acyl-carrier protein] reductase: llh_7405, llh_8835, llh_8940.
(8) 3-Hydroxypimeloyl-[acp] methyl ester => Enoylpimeloyl-[acp] methyl ester. 3-Hydroxypimeloyl-[acp] methyl ester <=> Enoylpimeloyl-[acp] methyl ester + H2O (R10121, EC 4.2.1.59). Catalysed by 3-hydroxyacyl-[acyl-carrier-protein] dehydratase: llh_10180, llh_8925.
(9) Enoylpimeloyl-[acp] methyl ester => Pimeloyl-[acyl-carrier protein] methyl ester. Enoylpimeloyl-[acp] methyl ester + NADPH + H+ <=> Pimeloyl-[acyl-carrier protein] methyl ester + NADP+ (R10122, EC 1.3.1.10). Catalysed by enoyl-[acyl-carrier protein] reductase I: llh_10175.
(10) Pimeloyl-[acyl-carrier protein] methyl ester => Pimeloyl-[acyl-carrier protein]. Reaction R09725. No gene is listed for this step.

## Further reactions
Biotin => Biotinyl-5'-AMP. ATP + Biotin <=> Diphosphate + Biotinyl-5'-AMP (R01074, EC 6.3.4.15). Catalysed by BirA family transcriptional regulator, biotin operon repressor / biotin---[acetyl-CoA-carboxylase] ligase: llh_10965.
Biotinyl-5'-AMP => Holo-[carboxylase]. Biotinyl-5'-AMP + Apo-[carboxylase] <=> AMP + Holo-[carboxylase] (R05145, EC 6.3.4.15). Catalysed by BirA family transcriptional regulator, biotin operon repressor / biotin---[acetyl-CoA-carboxylase] ligase: llh_10965.
